EMBL GEMs Peptoniphilus harei ACS 146 V Sch2b: Valine, leucine, and isoleucine metabolism
Organism: Peptoniphilus harei ACS 146 V Sch2b
6 reactions and 3 genes.
The model file names no subsystems; reactions are grouped by the subsystem or pathway that their identifiers have in BiGG, VMH, KEGG or MetaCyc, so a group may be only a fragment of its pathway.

1. L-threonine deaminase (THRD_L), EC 4.3.1.19
   L-Threonine -> 2-Oxobutanoate + Ammonium  (cytosol)
   Genes: WP_005957147.1 or WP_005957947.1

2. Isoleucine transaminase (ILETA), EC 2.6.1.42
   2-Oxoglutarate + L-Isoleucine <-> (S)-3-Methyl-2-oxopentanoate + L-Glutamate  (cytosol)
   Genes: WP_005957215.1

3. Leucine transaminase (LEUTA), EC 2.6.1.67
   2-Oxoglutarate + L-Leucine <-> 4-Methyl-2-oxopentanoate + L-Glutamate  (cytosol)
   Genes: WP_005957215.1

4. Leucine transaminase (irreversible) (LEUTAi), EC 2.6.1.67
   4-Methyl-2-oxopentanoate + L-Glutamate -> 2-Oxoglutarate + L-Leucine  (cytosol)
   Genes: WP_005957215.1

5. Valine transaminase (VALTA), EC 2.6.1.6
   2-Oxoglutarate + L-Valine <-> 3-Methyl-2-oxobutanoate + L-Glutamate  (cytosol)
   Genes: WP_005957215.1

6. L leucine dehydrogenase (LLEUDr), EC 1.4.1.9
   H2O + L-Leucine + NAD+ <-> 4-Methyl-2-oxopentanoate + H+ + NADH + Ammonium  (cytosol)